Citrate cycle (TCA cycle) - Listeria monocytogenes Lm60 (serotype 1/2a)
KEGG pathway lmom00020
Organism: Listeria monocytogenes Lm60 (serotype 1/2a) (Prokaryotes > Bacteria > Bacilli > Listeria)
Derived from the reference map by orthology, which does not show that the pathway is active here.
Class: Metabolism > Carbohydrate metabolism

The citrate cycle (TCA cycle, Krebs cycle) is an important aerobic pathway for the final steps of the oxidation of carbohydrates and fatty acids. The cycle starts with acetyl-CoA, the activated form of acetate, derived from glycolysis and pyruvate oxidation for carbohydrates and from beta oxidation of fatty acids. The two-carbon acetyl group in acetyl-CoA is transferred to the four-carbon compound of oxaloacetate to form the six-carbon compound of citrate. In a series of reactions two carbons in citrate are oxidized to CO2 and the reaction pathway supplies NADH for use in the oxidative phosphorylation and other metabolic processes. The pathway also supplies important precursor metabolites including 2-oxoglutarate. At the end of the cycle the remaining four-carbon part is transformed back to oxaloacetate. According to the genome sequence data, many organisms seem to lack genes for the full cycle, but contain genes for specific segments.

Citrate cycle, first carbon oxidation, oxaloacetate => 2-oxoglutarate (module M00010, complete in this genome):
1. Oxaloacetate + Acetyl-CoA <=> Citrate. Citrate + CoA <=> Acetyl-CoA + H2O + Oxaloacetate (R00351, EC 2.3.3.5). Catalysed by 2-methylcitrate synthase: IJ09_02155.
2. Citrate <=> Isocitrate. Citrate <=> cis-Aconitate + H2O (R01325, EC 4.2.1.3). Catalysed by aconitate hydratase A / 2-methylisocitrate dehydratase: IJ09_01775. Then: Isocitrate <=> cis-Aconitate + H2O (R01900, EC 4.2.1.3). Catalysed by aconitate hydratase A / 2-methylisocitrate dehydratase: IJ09_01775. Alternatively: Citrate <=> Isocitrate (R01324, EC 4.2.1.3). Catalysed by aconitate hydratase A / 2-methylisocitrate dehydratase: IJ09_01775.
3. Isocitrate => 2-Oxoglutarate. Isocitrate + NADP+ <=> Oxalosuccinate + NADPH + H+ (R01899, EC 1.1.1.42). Catalysed by isocitrate dehydrogenase: IJ09_02160. Then: Oxalosuccinate <=> 2-Oxoglutarate + CO2 (R00268, EC 1.1.1.42). Catalysed by isocitrate dehydrogenase: IJ09_02160. Alternatively: Isocitrate + NADP+ <=> 2-Oxoglutarate + CO2 + NADPH + H+ (R00267, EC 1.1.1.42). Catalysed by isocitrate dehydrogenase: IJ09_02160.

Pyruvate oxidation, pyruvate => acetyl-CoA (module M00307, complete in this genome):
1. Pyruvate + Thiamin diphosphate => 2-(alpha-Hydroxyethyl)thiamine diphosphate. Pyruvate + Thiamin diphosphate <=> 2-(alpha-Hydroxyethyl)thiamine diphosphate + CO2 (R00014, EC 1.2.4.1). Catalysed by pyruvate dehydrogenase E1 component subunit alpha: IJ09_05030; pyruvate dehydrogenase E1 component subunit beta: IJ09_05025.
2. 2-(alpha-Hydroxyethyl)thiamine diphosphate + Enzyme N6-(lipoyl)lysine <=> [Dihydrolipoyllysine-residue acetyltransferase] S-acetyldihydrolipoyllysine + Thiamin diphosphate (R03270, EC 1.2.4.1). Catalysed by pyruvate dehydrogenase E1 component subunit alpha: IJ09_05030; pyruvate dehydrogenase E1 component subunit beta: IJ09_05025.
3. [Dihydrolipoyllysine-residue acetyltransferase] S-acetyldihydrolipoyllysine <=> Acetyl-CoA + Enzyme N6-(dihydrolipoyl)lysine. Acetyl-CoA + Enzyme N6-(dihydrolipoyl)lysine <=> CoA + [Dihydrolipoyllysine-residue acetyltransferase] S-acetyldihydrolipoyllysine (R02569, EC 2.3.1.12). Catalysed by pyruvate dehydrogenase E2 component (dihydrolipoyllysine-residue acetyltransferase): IJ09_05020.
  Alternative to steps 1-3: Pyruvate => Acetyl-CoA. Pyruvate + CoA + NAD+ <=> Acetyl-CoA + CO2 + NADH + H+ (R00209, EC 1.2.1.104). Catalysed by pyruvate dehydrogenase E1 component subunit alpha: IJ09_05030; pyruvate dehydrogenase E1 component subunit beta: IJ09_05025; dihydrolipoyl dehydrogenase: IJ09_03155, IJ09_05015; pyruvate dehydrogenase E2 component (dihydrolipoyllysine-residue acetyltransferase): IJ09_05020. Alternatively: 2 Reduced ferredoxin + Acetyl-CoA + CO2 + 2 H+ <=> 2 Oxidized ferredoxin + Pyruvate + CoA (R01196, EC 1.2.7.1). Catalysed by pyruvate-ferredoxin/flavodoxin oxidoreductase: IJ09_06185. Alternatively: Pyruvate + CoA + Oxidized flavodoxin <=> Acetyl-CoA + CO2 + Reduced flavodoxin (R10866, EC 1.2.8.1). Catalysed by pyruvate-ferredoxin/flavodoxin oxidoreductase: IJ09_06185.
4. Enzyme N6-(dihydrolipoyl)lysine <=> Enzyme N6-(lipoyl)lysine. Enzyme N6-(dihydrolipoyl)lysine + NAD+ <=> Enzyme N6-(lipoyl)lysine + NADH + H+ (R07618, EC 1.8.1.4). Catalysed by dihydrolipoyl dehydrogenase: IJ09_03155, IJ09_05015.

Further reactions:
  Fumarate <=> (S)-Malate. (S)-Malate <=> Fumarate + H2O (R01082, EC 4.2.1.2). Catalysed by fumarate hydratase, class II: IJ09_13785.
  Pyruvate => Oxaloacetate. ATP + Pyruvate + HCO3- <=> ADP + Orthophosphate + Oxaloacetate (R00344, EC 6.4.1.1). Catalysed by pyruvate carboxylase: IJ09_04925.

Modules complete in this genome:
  Citrate cycle, first carbon oxidation, oxaloacetate => 2-oxoglutarate (M00010)
  Pyruvate oxidation, pyruvate => acetyl-CoA (M00307)
